Lactobacillus reuteri strain CSF8 (Tjmoutinho/Lactobacillus): Galactose metabolism
Organism: Limosilactobacillus reuteri
14 reactions and 11 genes.
The model file names no subsystems; reactions are grouped by the subsystem or pathway that their identifiers have in BiGG, VMH, KEGG or MetaCyc, so a group may be only a fragment of its pathway.

- UTP + D-Tagatose 6-phosphate <=> UDP + H+ + D-Tagatose 1,6-biphosphate in the cytosol. UTP:D-Tagatose 6-phosphate 1-phosphotransferase (EC 2.7.1.11), encoded by 1598_._289_._peg_._1186 or 1598_._289_._peg_._312.
- CTP + D-Tagatose 6-phosphate <=> H+ + CDP + D-Tagatose 1,6-biphosphate in the cytosol. CTP:D-Tagatose 6-phosphate 1-phosphotransferase (EC 2.7.1.11), encoded by 1598_._289_._peg_._1186 or 1598_._289_._peg_._312.
- ATP + D-Tagatose 6-phosphate <=> ADP + H+ + D-Tagatose 1,6-biphosphate in the cytosol. ATP:D-tagatose-6-phosphate 1-phosphotransferase (EC 2.7.1.11, 2.7.1.144, 2.7.1.56), encoded by (1598_._289_._peg_._1186 or 1598_._289_._peg_._312) or 1598_._289_._peg_._339.
- ITP + D-Tagatose 6-phosphate <=> H+ + IDP + D-Tagatose 1,6-biphosphate in the cytosol. ITP:D-Tagatose 6-phosphate 1-phosphotransferase (EC 2.7.1.11), encoded by 1598_._289_._peg_._1186 or 1598_._289_._peg_._312.
- UDP-glucose <=> UDP-galactose in the cytosol. UDPglucose 4-epimerase (EC 5.1.3.2), encoded by 1598_._289_._peg_._745.
- UDP-galactose <=> UDP-D-galacto-1,4-furanose in the cytosol. UDP-D-galactopyranose furanomutase (EC 5.4.99.9), encoded by 1598_._289_._peg_._1747.
- UTP + D-Galactose 1-phosphate <=> PPi + UDP-galactose in the cytosol. UTP:alpha-D-galactose-1-phosphate uridylyltransferase (EC 2.7.7.10), encoded by 1598_._289_._peg_._338.
- H2O + Stachyose => Galactose + Melitose in the cytosol. a-galactosidase (stachyose) (EC 3.2.1.22), encoded by 1598_._289_._peg_._1027 or 1598_._289_._peg_._1107 or 1598_._289_._peg_._1377.
- H2O + Melibiose <=> D-Glucose + Galactose in the cytosol. melibiose galactohydrolase (EC 3.2.1.22), encoded by 1598_._289_._peg_._1027 or 1598_._289_._peg_._1107 or 1598_._289_._peg_._1377.
- ATP + Galactose <=> ADP + H+ + D-Galactose 1-phosphate in the cytosol. ATP:D-galactose 1-phosphotransferase (EC 2.7.1.6), encoded by 1598_._289_._peg_._339.
- H2O + Melitose => Sucrose + Galactose in the cytosol. Raffinose galactohydrolase (EC 3.2.1.22), encoded by 1598_._289_._peg_._1027 or 1598_._289_._peg_._1107 or 1598_._289_._peg_._1377.
- H2O + Sucrose => D-Glucose + D-Fructose in the cytosol. sucrose glucohydrolase (EC 3.2.1.10, 3.2.1.20, 3.2.1.48), encoded by 1598_._289_._peg_._1810.
- 2-Dehydro-3-deoxy-D-galactonate 6-phosphate <=> Pyruvate + Glyceraldehyde3-phosphate in the cytosol. 2-dehydro-3-deoxy-D-galactonate-6-phosphate D-glyceraldehyde-3-phosphate-lyase (pyruvate-forming) (EC 4.1.2.21, 4.1.2.55), encoded by 1598_._289_._peg_._1178.
- H2O + Manninotriose => Galactose + Melibiose in the cytosol. rxn03838 (EC 3.2.1.22), encoded by 1598_._289_._peg_._1027 or 1598_._289_._peg_._1107 or 1598_._289_._peg_._1377.